Phenylalanine, tyrosine and tryptophan biosynthesis in Homo sapiens
Subsystem of blankName (saracardoso/Metabolic_Models), a genome-scale metabolic model of Homo sapiens. It holds 106 reactions and 109 genes.

- O2 + phenylalanine + tetrahydrobiopterin -> dihydrobiopterin + H2O + tyrosine in the cytosol. MAR03940 (EC 1.14.16.1), encoded by PAH. PMID 3298976, 4074362. Closed in the default model.
- O2 + tetrahydrobiopterin + tyrosine -> dihydrobiopterin + H2O + L-dopa in the cytosol. MAR06728 (EC 1.14.16.2), encoded by TH. Closed in the default model.
- L-dopa + SAM -> 3-O-methyldopa + H+ + SAH in the cytosol. MAR06730 (EC 2.1.1.6), encoded by COMT or LRRC51 or TOMT. PMID 12075857.
- H+ + L-dopa -> CO2 + dopamine in the cytosol. MAR06731 (EC 4.1.1.28), encoded by DDC. Closed in the default model.
- ascorbate + dopamine + O2 -> dehydroascorbic acid + H2O + noradrenaline in the cytosol. MAR06741 (EC 1.14.17.1), encoded by DBH.
- 4,6,7-trihydroxy-1,2,3,4-tetrahydroisoquinoline + H2O <-> formaldehyde + noradrenaline in the cytosol. MAR06742, no gene assigned. PMID 8891913.
- noradrenaline + SAM -> adrenaline + H+ + SAH in the cytosol. MAR06743 (EC 2.1.1.28), encoded by PNMT. Closed in the default model.
- adrenaline + H2O + O2 -> 3,4-dihydroxymandelaldehyde + H2O2 + methylamine in the cytosol. MAR06745 (EC 1.4.3.4), encoded by MAOB or MAOA.
- 3,4-dihydroxymandelaldehyde + H2O + NAD+ -> 3,4-dihydroxymandelate + 2 H+ + NADH in the cytosol. MAR06753 (EC 1.2.1.5), encoded by ALDH3B1 or ALDH3A1 or ALDH3B2 or ALDH1A3. PMID 10424772, 11958479, 3466164. Closed in the default model.
- 3,4-dihydroxymandelate + SAM <-> H+ + SAH + vanillylmandelate in the cytosol. MAR06755 (EC 2.1.1.6), encoded by COMT or LRRC51 or TOMT.
- 3,4-dihydroxymandelaldehyde + H2O + NADP+ -> 3,4-dihydroxymandelate + 2 H+ + NADPH in the cytosol. MAR06754 (EC 1.2.1.5), encoded by ALDH3B1 or ALDH3A1 or ALDH3B2 or ALDH1A3. PMID 11790142, 12604221.
- 3,4-dihydroxymandelaldehyde + H+ + NADH <-> 3,4-dihydroxyphenylethyleneglycol + NAD+ in the cytosol. MAR06756 (EC 1.1.1.1), encoded by ADHFE1 or ADH6 or ADH1A or ADH7 or ADH1B or ADH5 or ADH4 or ADH1C.
- adrenaline + SAM -> H+ + L-metanephrine + SAH in the cytosol. MAR06746 (EC 2.1.1.6), encoded by COMT or LRRC51 or TOMT.
- H2O + L-metanephrine + O2 -> 3-methoxy-4-hydroxyphenylglycolaldehyde + H2O2 + methylamine in the cytosol. MAR06747 (EC 1.4.3.4), encoded by MAOB or MAOA. Closed in the default model.
- 3-methoxy-4-hydroxyphenylglycolaldehyde + H2O + NAD+ -> 2 H+ + NADH + vanillylmandelate in the cytosol. MAR06748 (EC 1.2.1.5), encoded by ALDH3B1 or ALDH3A1 or ALDH3B2 or ALDH1A3. PMID 17379813, 18621017. Closed in the default model.
- 3-methoxy-4-hydroxyphenylglycolaldehyde + H2O + NADP+ -> 2 H+ + NADPH + vanillylmandelate in the cytosol. MAR06749 (EC 1.2.1.5), encoded by ALDH3B1 or ALDH3A1 or ALDH3B2 or ALDH1A3. PMID 17379813, 18621017. Closed in the default model.
- noradrenaline + SAM -> H+ + normetanephrine + SAH in the cytosol. MAR06750 (EC 2.1.1.6), encoded by COMT or LRRC51 or TOMT.
- H2O + normetanephrine + O2 -> 3-methoxy-4-hydroxyphenylglycolaldehyde + H+ + H2O2 + NH3 in the cytosol. MAR06751 (EC 1.4.3.4), encoded by MAOB or MAOA. Closed in the default model.
- H2O + noradrenaline + O2 -> 3,4-dihydroxymandelaldehyde + H+ + H2O2 + NH3 in the cytosol. MAR06752 (EC 1.4.3.4), encoded by MAOB or MAOA.
- dopamine + H2O + O2 -> 3,4-dihydroxyphenylacetaldehyde + H+ + H2O2 + NH3 in the cytosol. MAR06758 (EC 1.4.3.4, 1.4.3.6, 1.4.3.21, 1.4.3.22), encoded by AOC1 or MAOB or AOC3 or AOC2 or MAOA.
- 3,4-dihydroxyphenylacetaldehyde + H2O + NAD+ -> 3,4-dihydroxyphenylacetate + 2 H+ + NADH in the cytosol. MAR06760 (EC 1.2.1.5), encoded by ALDH3B1 or ALDH3A1 or ALDH3B2 or ALDH1A3. Closed in the default model.
- 3,4-dihydroxyphenylacetate + SAM -> H+ + homovanillate + SAH in the cytosol. MAR06762 (EC 2.1.1.6), encoded by COMT or LRRC51 or TOMT.
- 3,4-dihydroxyphenylacetaldehyde + H2O + NADP+ -> 3,4-dihydroxyphenylacetate + 2 H+ + NADPH in the cytosol. MAR06761 (EC 1.2.1.5), encoded by ALDH3B1 or ALDH3A1 or ALDH3B2 or ALDH1A3. Closed in the default model.
- dopamine + SAM -> 3-methoxytyramine + H+ + SAH in the cytosol. MAR06763 (EC 2.1.1.6), encoded by COMT or LRRC51 or TOMT.
- 3-methoxytyramine + H2O + O2 -> 3-methoxy-4-hydroxyphenylacetaldehyde + H+ + H2O2 + NH3 in the cytosol. MAR06764 (EC 1.4.3.4), encoded by MAOB or MAOA. Closed in the default model.
- 3-methoxy-4-hydroxyphenylacetaldehyde + H2O + NAD+ -> 2 H+ + homovanillate + NADH in the cytosol. MAR06766 (EC 1.2.1.5), encoded by ALDH3B1 or ALDH3A1 or ALDH3B2 or ALDH1A3. PMID 17379813, 18621017. Closed in the default model.
- 3-methoxy-4-hydroxyphenylacetaldehyde + H2O + NADP+ -> 2 H+ + homovanillate + NADPH in the cytosol. MAR06767 (EC 1.2.1.5), encoded by ALDH3B1 or ALDH3A1 or ALDH3B2 or ALDH1A3. PMID 1898068. Closed in the default model.
- 3-methoxytyramine + acetaldehyde -> H2O + N-methylsalsolinol in the cytosol. MAR06765, no gene assigned. PMID 8891913, 10556560, 8891913, 8891913, 10556560, 10556560. Closed in the default model.
- dopamine + H2O2 -> dopamine-O-quinone + 2 H2O in the cytosol. MAR06808 (EC 1.11.1.7), encoded by PRDX6 or EPX or PXDN or PXDNL or LPO. PMID 9164836. Closed in the default model.
- 5-S-glutathionyl-dopamine <-> dopamine-O-quinone + GSH in the cytosol. MAR06811 (EC 2.5.1.18), encoded by MGST1 or GSTO2 or GSTP1 or MGST2 or GSTT2 or GSTZ1 or GSTT2B or GSTM1 or GSTM5 or GSTM3 or MGST3 or GSTO1 or HPGDS or GSTM4 or GSTA4 or GSTA3 or GSTA5 or GSTK1 or GSTM2 or GSTA1 or GSTA2. PMID 9164836, 10903891.
- dopamine-O-quinone + H2O2 -> dopaminochrome + H+ + 2 H2O in the cytosol. MAR06813 (EC 1.11.1.7, 1.11.1.8, 1.11.2.2), encoded by MPO or TPO or PRDX6 or EPX or LPO.
- dopaminochrome + H+ + NADPH -> leukoaminochrome + NADP+ in the cytosol. MAR06817 (EC 1.6.5.5), encoded by CRYZ. PMID 9164836. Closed in the default model.
- 5-S-glutathionyl-L-dopa <-> GSH + L-dopaquinone in the cytosol. MAR06883 (EC 2.5.1.18), encoded by MGST1 or GSTO2 or GSTP1 or MGST2 or GSTT2 or GSTZ1 or GSTT2B or GSTM1 or GSTM5 or GSTM3 or MGST3 or GSTO1 or HPGDS or GSTM4 or GSTA4 or GSTA3 or GSTA5 or GSTK1 or GSTM2 or GSTA1 or GSTA2. PMID 10903891, 10903891, 10903891, 10903891.
- 2-carboxy-2,3-dihydro-5,6-dihydroxyindole + L-dopaquinone -> L-dopa + L-dopachrome in the cytosol. MAR06876, no gene assigned. PMID 11744399. Closed in the default model.
- L-dopachrome -> 5,6-dihydroxyindole-2-carboxylate in the cytosol. MAR06888 (EC 5.3.3.12), encoded by DCT. Closed in the default model.
- 2 H+ + O2 + tyrosine -> H2O + L-dopa in the cytosol. MAR06729 (EC 1.14.18.1), encoded by TYR. Closed in the default model.
- AKG + tyrosine -> 4-hydroxyphenylpyruvate + glutamate in the cytosol. MAR06768 (EC 2.6.1.1, 2.6.1.5, 2.6.1.57), encoded by GOT1 or GOT2 or TAT. PMID 15865, 3207426, 4396841, 7719646, 7999802.
- 4-hydroxyphenylpyruvate + O2 -> CO2 + homogentisate in the cytosol. MAR06772 (EC 1.13.11.27), encoded by HPD. PMID 2014797, 3037254, 4627454. Closed in the default model.
- homogentisate + O2 -> 4-maleylacetoacetate + H+ in the cytosol. MAR06774 (EC 1.13.11.5), encoded by HGD. PMID 7705358, 9244427.
- 4-maleylacetoacetate -> fumarylacetoacetate in the cytosol. MAR06776 (EC 5.2.1.2), encoded by GSTZ1.
- fumarylacetoacetate + H2O -> acetoacetate + fumarate + H+ in the cytosol. MAR06778 (EC 3.7.1.2), encoded by FAH. PMID 8364576.
- 4-hydroxyphenylpyruvate + H+ + NADH -> 4-hydroxyphenyllactate + NAD+ in the cytosol. MAR06782 (EC 1.1.1.222, 1.1.1.237), no gene assigned.
- 4-hydroxyphenyllactate -> 4-coumarate + H2O in the cytosol. MAR06783, no gene assigned. Closed in the default model.
- 4-coumarate + ATP + CoA -> 4-coumaroyl-CoA + AMP + PPi in the cytosol. MAR06784 (EC 6.2.1.12), no gene assigned.
- 4-coumaroyl-CoA + CoA + H2O + NAD+ -> 4-hydroxybenzoyl-CoA + acetyl-CoA + H+ + NADH in the cytosol. MAR06785, no gene assigned.
- 4-hydroxybenzoyl-CoA + H2O -> 4-hydroxybenzoate + CoA + H+ in the cytosol. MAR06786 (EC 3.1.2.23), no gene assigned.
- 4-hydroxy-2-quinolinecarboxylic acid + glutamate + H2O <-> AKG + kynurenine in the cytosol. MAR04222 (EC 2.6.1.7), encoded by AADAT or KYAT3 or KYAT1. PMID 10756023, 10756023.
- 3-hydroxy-L-kynurenine + AKG -> 4-(2-amino-3-hydroxyphenyl)-2,4-dioxobutanoate + glutamate in the cytosol. MAR04244 (EC 2.6.1.7), encoded by AADAT or KYAT3 or KYAT1. PMID 1017797. Closed in the default model.
- 4-(2-amino-3-hydroxyphenyl)-2,4-dioxobutanoate -> H2O + xanthurenate in the cytosol. MAR04245, no gene assigned. PMID 18124509, 6027578. Closed in the default model.
- 3-hydroxy-L-kynurenine + AKG <-> glutamate + H2O + xanthurenate in the cytosol. MAR04246 (EC 2.6.1.7), encoded by AADAT or KYAT3 or KYAT1. PMID 10559215, 8908429.
- AKG + phenylalanine <-> glutamate + phenylpyruvate in the cytosol. MAR06725 (EC 2.6.1.1, 2.6.1.5, 2.6.1.57), encoded by GOT1 or GOT2 or TAT.
- O2 + phenylpyruvate -> 2-hydroxyphenylacetate + CO2 in the cytosol. MAR06726 (EC 1.13.11.27), encoded by HPD.
- H2O + kynurenine -> alanine + anthranilate + H+ in the cytosol. MAR04224 (EC 3.7.1.3), encoded by KYNU. PMID 12850267, 2243296, 2732805, 377059, 501446, 6027578, 6466295. Closed in the default model.
- 2 H+ + kynurenine + UDP-glucuronate -> 3-hydroxykynurenine-O-beta-D-glucoside + UDP in the cytosol. MAR06720, no gene assigned.
- 3-hydroxykynurenine-O-beta-D-glucoside + NADH -> 4-(2-amino-3-hydroxyphenyl)-4-oxobutanoic acid-O-glucoside + NAD+ + NH3 in the cytosol. MAR06721 (EC 3.5.4.-), no gene assigned. PMID 10409626.
- H2O + O2 + tyrosine -> 4-hydroxyphenylpyruvate + H+ + H2O2 + NH3 in the cytosol. MAR06770 (EC 1.4.3.2), encoded by IL4I1. PMID 15865, 3207426, 4396841, 7719646, 7999802.
- H+ + tyrosine -> CO2 + tyramine in the cytosol. MAR06787 (EC 4.1.1.28), encoded by DDC.
- H2O + O2 + tyramine -> 4-hydroxyphenylacetaldehyde + H+ + H2O2 + NH3 in the cytosol. MAR06789 (EC 1.4.3.4, 1.4.3.21), encoded by AOC1 or MAOB or AOC3 or AOC2 or MAOA.
- 4-hydroxyphenylacetaldehyde + H2O + NAD+ -> 4-hydroxyphenylacetate + 2 H+ + NADH in the cytosol. MAR06790 (EC 1.2.1.5), encoded by ALDH3B1 or ALDH3A1 or ALDH3B2 or ALDH1A3. Closed in the default model.
- 4-hydroxyphenylacetaldehyde + H2O + NADP+ -> 4-hydroxyphenylacetate + 2 H+ + NADPH in the cytosol. MAR06791 (EC 1.2.1.5), encoded by ALDH3B1 or ALDH3A1 or ALDH3B2 or ALDH1A3.
- O2 + tyrosine -> H2O + L-dopaquinone in the cytosol. MAR06874 (EC 1.14.18.1), encoded by TYR. Closed in the default model.
- O2 + tryptophan -> L-formylkynurenine in the cytosol. MAR04214 (EC 1.13.11.11, 1.13.11.52), encoded by IDO1 or TDO2 or IDO2. PMID 10564724, 446865, 7514170.
- H2O + L-formylkynurenine -> formate + H+ + kynurenine in the cytosol. MAR04216 (EC 3.5.1.49, 3.5.1.9), encoded by AFMID.
- H2O + L-formylkynurenine -> alanine + formylanthranilate + H+ in the cytosol. MAR04218 (EC 3.7.1.3), encoded by KYNU. PMID 11354681, 162555, 17334708, 1772066.
- formylanthranilate + H2O -> anthranilate + formate + H+ in the cytosol. MAR04219 (EC 3.5.1.9), encoded by AFMID. PMID 4140137, 4190298.
- 3-hydroxy-L-kynurenine + H2O + NADP+ -> H+ + kynurenine + NADPH + O2 in the cytosol. MAR04220 (EC 1.14.13.9), encoded by KMO. Closed in the default model.
- 3-hydroxy-L-kynurenine + H2O -> 3-hydroxyanthranilate + alanine in the cytosol. MAR04225 (EC 3.7.1.3), encoded by KYNU.
- 2-amino-3-carboxymuconate semialdehyde + H+ -> 2-aminomuconate semialdehyde + CO2 in the cytosol. MAR04231 (EC 4.1.1.45), encoded by ACMSD. PMID 12140278.
- 2-aminomuconate semialdehyde <-> H+ + H2O + picolinic acid in the cytosol. MAR04232, no gene assigned. PMID 9291104.
- 2-aminomuconate semialdehyde + H2O + NAD+ -> 2-aminomuconate + 2 H+ + NADH in the cytosol. MAR04233 (EC 1.2.1.32), no gene assigned. Closed in the default model.
- 2-aminomuconate + H2O + NADPH -> 2-oxoadipate + NADP+ + NH3 in the cytosol. MAR04235 (EC 1.5.1.-), no gene assigned. Closed in the default model.
- glutaryl-CoA + H+ + ubiquinone -> CO2 + crotonyl-CoA + ubiquinol in the mitochondria. MAR04242 (EC 1.3.8.6), encoded by GCDH. PMID 3081514.
- FAD + glutaryl-CoA + H+ -> CO2 + crotonyl-CoA + FADH2 in the mitochondria. MAR04243 (EC 1.3.8.6), encoded by GCDH.
- H+ + tryptophan -> CO2 + tryptamine in the cytosol. MAR06707 (EC 4.1.1.28), encoded by DDC.
- H2O + O2 + tryptamine -> H+ + H2O2 + indole-3-acetaldehyde + NH3 in the cytosol. MAR06713 (EC 1.4.3.4, 1.4.3.22), encoded by AOC1 or MAOB or MAOA.
- H2O + indole-3-acetaldehyde + NAD+ -> 2 H+ + indoleacetate + NADH in the cytosol. MAR06714 (EC 1.2.1.3), encoded by ALDH3A2 or ALDH2 or ALDH1B1 or ALDH9A1 or ALDH7A1.
- 5-hydroxy-L-tryptophan + O2 -> 5-hydroxy-N-formylkynurenine in the cytosol. MAR06716 (EC 1.13.11.52), encoded by IDO1 or IDO2.
- 5-hydroxy-N-formylkynurenine + H2O -> 5-hydroxykynurenine + formate + H+ in the cytosol. MAR06717 (EC 3.5.1.9), encoded by AFMID.
- 5-hydroxykynurenine + H+ -> 5-hydroxykynurenamine + CO2 in the cytosol. MAR06718 (EC 4.1.1.28), encoded by DDC.
- 5-hydroxykynurenamine + O2 -> 4,6-dihydroxyquinoline + H+ + H2O2 + NH3 in the cytosol. MAR06719 (EC 1.4.3.4), encoded by MAOB or MAOA.
- H2O + salsolinol -> acetaldehyde + dopamine in the cytosol. MAR06734, no gene assigned. PMID 8891913, 10556560, 8891913, 10556560, 8891913, 10556560. Closed in the default model.
- salsolinol + SAM -> H+ + N-methylsalsolinol + SAH in the cytosol. MAR06736 (EC 2.1.1.6), encoded by COMT or LRRC51 or TOMT. PMID 10556560, 8891913, 10556560, 8891913, 10556560, 8891913, 10556560, 8891913.
- H2O + salsolinol-1-carboxylate -> dopamine + pyruvate in the cytosol. MAR06738, no gene assigned. PMID 10556560, 10556560, 8891914, 8891914, 8891914, 10556560. Closed in the default model.
- salsolinol-1-carboxylate -> 1,2-dehydrosalsolinol + CO2 + 2 H+ in the cytosol. MAR06740 (EC 4.1.1.28), encoded by DDC. PMID 10556560, 8891913, 10556560, 8891913, 10556560, 8891913, 10556560, 8891913. Closed in the default model.
- 6,7-dihydroxy-1,2,3,4-tetrahydroisoquinoline + H2O -> dopamine + formaldehyde in the cytosol. MAR06807, no gene assigned. PMID 8891913. Closed in the default model.
- 3,5-diiodo-L-thyronine + NADPH <-> 3-monoiodo-L-thyronine + iodide + NADP+ in the endoplasmic reticulum. MAR06849 (EC 1.97.1.10), encoded by DIO2 or DIO1.
- 3,5-diiodo-L-thyronine + iodide + NADP+ <-> NADPH + triiodothyronine in the endoplasmic reticulum. MAR06841 (EC 1.97.1.10), encoded by DIO2 or DIO1.
- 2-carboxy-2,3-dihydro-5,6-dihydroxyindole + H+ -> L-dopaquinone in the cytosol. MAR06875, no gene assigned. PMID 11744399. Closed in the default model.
- 5-S-cysteinyldopa -> cysteine + L-dopaquinone in the cytosol. MAR06877, no gene assigned. PMID 8931873, 8819121, 8819121, 8931873, 8819121, 8931873. Closed in the default model.
- O2 + phenylalanine -> 2-phenylacetamide + CO2 + H2O in the cytosol. MAR07628 (EC 1.11.1.7), encoded by PRDX6 or EPX or PXDN or PXDNL or LPO.
- 2-phenylacetamide + H2O -> H+ + NH3 + phenylacetate in the cytosol. MAR07756 (EC 3.5.1.4), encoded by FAAH2.
- ATP + CoA + phenylacetate -> AMP + phenylacetyl-CoA + PPi in the cytosol. MAR08794, no gene assigned.
- glutamine + phenylacetyl-CoA -> CoA + phenylacetylglutamine in the cytosol. MAR08795, no gene assigned.
- glycine + phenylacetyl-CoA -> CoA + H+ + phenylacetylglycine in the cytosol. MAR08796 (EC 2.3.1.13), encoded by GLYAT. Closed in the default model.
- O2 + phenylalanine + tetrahydrobiopterin -> 4alpha-hydroxytetrahydrobiopterin + tyrosine in the cytosol. MAR08539 (EC 1.14.16.1), encoded by PAH. Closed in the default model.
- 3,3-diiodo-L-thyronine + iodide + NADP+ -> NADPH + triiodothyronine in the cytosol. MAR06826 (EC 1.97.1.10, 1.97.1.11), encoded by DIO3 or DIO2 or DIO1. Closed in the default model.
- iodide + NADP+ + triiodothyronine <-> NADPH + thyroxine in the cytosol. MAR06854 (EC 1.97.1.10), encoded by DIO2 or DIO1.
- 3,3-diiodo-L-thyronine + PAPS -> 3,3-diiodo-L-thyronine-4-O-sulfate + H+ + PAP in the cytosol. MAR06829 (EC 2.8.2.-), encoded by NDST1 or UST or CHST10 or CHST8 or SULT4A1 or CHST5 or HS6ST1 or NDST4 or CHST4 or CHST7 or HS2ST1 or CHST9 or GAL3ST2 or NDST3 or NDST2 or HS6ST2 or SULT1B1 or CHST2 or GAL3ST3 or CHST6 or HS6ST3 or GAL3ST4 or SULT1C4 or SULT1C2. PMID 10199779, 9463486, 8767510, 11397879, 12039030. Closed in the default model.
- 3,3-diiodo-L-thyronine-4-O-sulfate + H2O -> 3,3-diiodo-L-thyronine + H+ + sulfate in the cytosol. MAR06831 (EC 3.1.6.2), encoded by STS. PMID 8767510, 2765556, 7263841, 11861502, 3988241. Closed in the default model.
- 3,3-diiodo-L-thyronine + iodide + NADP+ -> NADPH + reverse triiodthyronine in the cytosol. MAR06834 (EC 1.97.1.10), encoded by DIO2 or DIO1. Closed in the default model.
- PAPS + reverse triiodthyronine -> 3,5,3-triiodothyronine-4-sulfate + H+ + PAP in the cytosol. MAR06838 (EC 2.8.2.-), encoded by SULT1B1 or SULT1C2. PMID 10199779, 9463486, 8767510, 11397879, 12039030. Closed in the default model.
- 3,5,3-triiodothyronine-4-sulfate + H2O -> H+ + reverse triiodthyronine + sulfate in the cytosol. MAR06839 (EC 3.1.6.2), encoded by STS. PMID 3988241, 8767510, 2765556, 7263841, 11861502. Closed in the default model.
- 3,5-diiodo-L-thyronine + PAPS -> 3,5-diiodo-L-thyronine-4-O-sulfate + H+ + PAP in the cytosol. MAR06844 (EC 2.8.2.-), encoded by SULT1B1 or SULT1C2. PMID 10199779, 9463486, 8767510, 11397879, 12039030. Closed in the default model.
- 3,5-diiodo-L-thyronine-4-O-sulfate + H2O -> 3,5-diiodo-L-thyronine + H+ + sulfate in the cytosol. MAR06845 (EC 3.1.6.2), encoded by STS. PMID 3988241, 8767510, 2765556, 7263841, 11861502. Closed in the default model.
- 3-monoiodo-L-thyronine + PAPS -> 3-monoiodo-L-thyronine-4-O-sulfate + H+ + PAP in the cytosol. MAR06850 (EC 2.8.2.-), encoded by SULT1B1 or SULT1C2. PMID 10199779, 9463486, 8767510, 11397879, 12039030. Closed in the default model.
- 3-monoiodo-L-thyronine-4-O-sulfate + H2O -> 3-monoiodo-L-thyronine + H+ + sulfate in the cytosol. MAR06851 (EC 3.1.6.2), encoded by STS. PMID 3988241, 8767510, 2765556, 7263841, 11861502. Closed in the default model.

Genes: PAH, IDO1, TDO2, IDO2, AFMID, KYNU, KMO, AADAT, KYAT3, KYAT1, ACMSD, GCDH, DDC, AOC1, MAOB, MAOA, ALDH3A2, ALDH2, ALDH1B1, ALDH9A1, ALDH7A1, GOT1, GOT2, TAT, HPD, TH, TYR, COMT, LRRC51, TOMT, DBH, PNMT, ALDH3B1, ALDH3A1, ALDH3B2, ALDH1A3, ADHFE1, ADH6, ADH1A, ADH7, ADH1B, ADH5, ADH4, ADH1C, AOC3, AOC2, IL4I1, HGD, GSTZ1, FAH, PRDX6, EPX, PXDN, PXDNL, LPO, MGST1, GSTO2, GSTP1, MGST2, GSTT2, GSTT2B, GSTM1, GSTM5, GSTM3, MGST3, GSTO1, HPGDS, GSTM4, GSTA4, GSTA3, GSTA5, GSTK1, GSTM2, GSTA1, GSTA2, MPO, TPO, CRYZ, DIO3, DIO2, DIO1, NDST1, UST, CHST10, CHST8, SULT4A1, CHST5, HS6ST1, NDST4, CHST4, CHST7, HS2ST1, CHST9, GAL3ST2, NDST3, NDST2, HS6ST2, SULT1B1, CHST2, GAL3ST3, CHST6, HS6ST3, GAL3ST4, SULT1C4, SULT1C2, STS, DCT, FAAH2, GLYAT